504.11 (emmamglass/PATHGENN): Thiamine metabolism
Organism: Kingella kingae
4 reactions and 4 genes.
The model file names no subsystems; reactions are grouped by the subsystem or pathway that their identifiers have in BiGG, VMH, KEGG or MetaCyc, so a group may be only a fragment of its pathway.
Gene identifiers with a prefix, such as kki:KKKWG1_2212, appear to be sequence matches in KEGG and can belong to other species.

reaction | equation | compartment | EC | gene rule | PMID
1-Deoxy-D-Xylulose-5-Phosphate Synthase | Pyruvate + H+ + Glyceraldehyde3-phosphate → 1-deoxy-D-xylulose5-phosphate + CO2 | cytosol | 2.2.1.7 | kki:KKKWG1_2212 | -
Rxnqt-4191.D | Thiamine phosphate + H2O → Thiamin + Phosphate + H+ | cytosol | 3.1.3.-, 3.1.3.100, 3.1.3.2 | psuu:Psuf_007680 or kki:KKKWG1_2076 | -
Thiamine Pyrophosphokinase | ATP + Thiamin ⇌ AMP + TPP + H+ | cytosol | 2.7.6.2 | kki:KKKWG1_2131 | -
Thiamin Diphosphate Phosphohydrolase | H2O + TPP ⇌ Phosphate + H+ + Thiamine phosphate | cytosol | 3.6.1.15 | psuu:Psuf_007680 or kki:KKKWG1_2076 | -